Phenylalanine, tyrosine and tryptophan biosynthesis in Acinetobacter baumannii strain 470.771
Subsystem of iCN718 strain model 470.771, a genome-scale metabolic model of Acinetobacter baumannii strain 470.771. It holds 25 reactions and 27 genes.

1. 3-deoxy-D-arabino-heptulosonate 7-phosphate synthetase (DDPA), EC 2.5.1.54
   D-Erythrose 4-phosphate + H2O + Phosphoenolpyruvate → 2-Dehydro-3-deoxy-D-arabino-heptonate 7-phosphate + Phosphate  (cytosol)
   Genes: ABAYE1658 or ABAYE1989

2. 3-dehydroquinate synthase (DHQS), EC 4.2.3.4
   2-Dehydro-3-deoxy-D-arabino-heptonate 7-phosphate → 3-Dehydroquinate + Phosphate  (cytosol)
   Genes: ABAYE0296

3. 3-dehydroquinate dehydratase, irreversible (DHQTi), EC 4.2.1.10
   3-Dehydroquinate ⇌ 3-Dehydroshikimate + H2O  (cytosol)
   Genes: ABAYE1539 or ABAYE1682

4. Shikimate dehydrogenase (SHK3Dr), EC 1.1.1.25, 1.1.1.282
   3-Dehydroshikimate + H+ + NADPH → NADP+ + Shikimate  (cytosol)
   Genes: ABAYE0377

5. Shikimate kinase (SHKK), EC 2.7.1.71
   ATP C10H12N5O13P3 + Shikimate → ADP C10H12N5O10P2 + H+ + Shikimate 5-phosphate  (cytosol)
   Genes: ABAYE0295

6. 3-phosphoshikimate 1-carboxyvinyltransferase (PSCVT), EC 2.5.1.19
   Phosphoenolpyruvate + Shikimate 5-phosphate → 5-O-(1-Carboxyvinyl)-3-phosphoshikimate + Phosphate  (cytosol)
   Genes: ABAYE1207

7. Chorismate synthase (CHORS), EC 4.2.3.5
   5-O-(1-Carboxyvinyl)-3-phosphoshikimate → Chorismate + Phosphate  (cytosol)
   Genes: ABAYE1953

8. Anthranilate synthase (ANS), EC 4.1.3.27
   Chorismate + L-Glutamine → Anthranilate + L-Glutamate + H+ + Pyruvate  (cytosol)
   Genes: ABAYE1123 or ABAYE3497

9. Anthranilate phosphoribosyltransferase (ANPRT), EC 2.4.2.18
   Anthranilate + 5-Phospho-alpha-D-ribose 1-diphosphate → Diphosphate + N-(5-Phospho-D-ribosyl)anthranilate  (cytosol)
   Genes: ABAYE1119

10. Phosphoribosylanthranilate isomerase (irreversible) (PRAIi), EC 5.3.1.24
   N-(5-Phospho-D-ribosyl)anthranilate → 1-(2-Carboxyphenylamino)-1-deoxy-D-ribulose 5-phosphate  (cytosol)
   Genes: ABAYE0607

11. Indole-3-glycerol-phosphate synthase (IGPS), EC 4.1.1.48
   1-(2-Carboxyphenylamino)-1-deoxy-D-ribulose 5-phosphate + H+ → C'-(3-Indolyl)-glycerol 3-phosphate + CO2 + H2O  (cytosol)
   Genes: ABAYE1118

12. Tryptophan synthase (indoleglycerol phosphate) (TRPS1), EC 4.2.1.20
   C'-(3-Indolyl)-glycerol 3-phosphate + L-Serine → Glyceraldehyde 3-phosphate + H2O + L-Tryptophan  (cytosol)
   Genes: ABAYE0608 or ABAYE0613 or ABAYE1955

13. Tryptophan synthase (indoleglycerol phosphate) (TRPS3), EC 4.1.2.8, 4.2.1.20
   C'-(3-Indolyl)-glycerol 3-phosphate ⇌ Glyceraldehyde 3-phosphate + Indole  (cytosol)
   Genes: ABAYE0613

14. Tryptophan synthase (indole) (TRPS2), EC 4.2.1.122, 4.2.1.20
   Indole + L-Serine → H2O + L-Tryptophan  (cytosol)
   Genes: ABAYE0608 or ABAYE1955

15. Tyrosine transaminase  irreversible (TYRTAi), EC 2.6.1.1, 2.6.1.5, 2.6.1.57
   3-(4-Hydroxyphenyl)pyruvate + L-Glutamate → 2-Oxoglutarate + L-Tyrosine  (cytosol)
   Genes: ABAYE0951 or ABAYE3130 or ABAYE3795

16. Tyrosyl-tRNA synthetase (TYRTRS), EC 6.1.1.1
   ATP C10H12N5O13P3 + TRNA(Tyr) + L-Tyrosine → AMP C10H12N5O7P + Diphosphate + L-Tyrosyl-tRNA(Tyr)  (cytosol)
   Genes: ABAYE0014

17. Anthranilate synthase 2 (ANS2), EC 4.1.3.27
   Chorismate + Ammonium → Anthranilate + H2O + H+ + Pyruvate  (cytosol)
   Genes: ABAYE1123 or ABAYE3497

18. Chorismate mutase (CHORM), EC 5.4.99.5
   Chorismate ⇌ Prephenate  (cytosol)
   Genes: ABAYE1206 or ABAYE1477

19. Prephenate dehydratase (PPNDH), EC 4.2.1.51, 4.2.1.91
   H+ + Prephenate → CO2 + H2O + Phenylpyruvate  (cytosol)
   Genes: ABAYE1206

20. Prephenate dehydrogenase (PPND), EC 1.3.1.12
   NAD+ + Prephenate → 3-(4-Hydroxyphenyl)pyruvate + CO2 + NADH  (cytosol)
   Genes: ABAYE1207

21. QSDH
   Pyrroloquinoline-quinone + Shikimate ⇌ 3-Dehydroshikimate + 2 H+ + Reduced pyrroloquinoline-quinone  (cytosol)
   Genes: ABAYE1685

22. Q3DHS
   3-Dehydroshikimate ⇌ 3,4-Dihydroxybenzoate  (cytosol)
   Genes: ABAYE1683

23. Quinate dehydrogenase  pyrroloquinoline quinone (QUIDH), EC 1.1.5.8, 1.1.99.25
   Pyrroloquinoline-quinone + Quinate ⇌ 3-Dehydroquinate + Reduced pyrroloquinoline-quinone  (cytosol)
   Genes: ABAYE1685

24. L-Arogenate hydro-lyase (AROH), EC 4.2.1.51, 4.2.1.91
   L-Arogenate → CO2 + H2O + L-Phenylalanine  (cytosol)
   Genes: ABAYE1206

25. Phenylalanyl-tRNA synthetase (PHETRS), EC 6.1.1.20
   ATP C10H12N5O13P3 + L-Phenylalanine + TRNA(Phe) → AMP C10H12N5O7P + L-Phenylalanyl-tRNA(Phe) + Diphosphate  (cytosol)
   Genes: ABAYE3159 and ABAYE3160